Chloroalkane and chloroalkene degradation - Staphylococcus aureus 04-02981 (MRSA)
KEGG pathway suy00625
Organism: Staphylococcus aureus 04-02981 (MRSA) (Prokaryotes > Bacteria > Bacilli > Staphylococcus)
The steps and any description are KEGG's general ones. This genome's genes are matched to them by orthology.
Class: Metabolism > Xenobiotics biodegradation and metabolism

Reactions
* Chloroacetaldehyde => Chloroacetic acid. Chloroacetaldehyde + NAD+ + H2O <=> Chloroacetic acid + NADH + H+ (R05286, EC 1.2.1.3). Catalysed by aldehyde dehydrogenase (NAD+): aldA (SA2981_0168), SA2981_2062.
* trans-3-Chloro-2-propene-1-ol => trans-3-Chloroallyl aldehyde. trans-3-Chloro-2-propene-1-ol + NAD+ <=> trans-3-Chloroallyl aldehyde + NADH + H+ (R05233, EC 1.1.1.1). Catalysed by acetaldehyde dehydrogenase / alcohol dehydrogenase: adhE (SA2981_0149); alcohol dehydrogenase, propanol-preferring: adh1 (SA2981_0582).
* trans-3-Chloroallyl aldehyde => trans-3-Chloroacrylic acid. trans-3-Chloroallyl aldehyde + H2O <=> trans-3-Chloroacrylic acid + 2 H+ (R05237, EC 1.2.1.3). Catalysed by aldehyde dehydrogenase (NAD+): aldA, SA2981_2062.
* cis-3-Chloro-2-propene-1-ol => cis-3-Chloroallyl aldehyde. cis-3-Chloro-2-propene-1-ol + NAD+ <=> cis-3-Chloroallyl aldehyde + NADH + H+ (R05234, EC 1.1.1.1). Catalysed by acetaldehyde dehydrogenase / alcohol dehydrogenase: adhE; alcohol dehydrogenase, propanol-preferring: adh1.
* cis-3-Chloroallyl aldehyde => cis-3-Chloroacrylic acid. cis-3-Chloroallyl aldehyde + H2O <=> cis-3-Chloroacrylic acid + 2 H+ (R05238, EC 1.2.1.3). Catalysed by aldehyde dehydrogenase (NAD+): aldA, SA2981_2062.
